One subsystem of 640132.3 (emmamglass/ProbioticsAndWomensHealth), a genome-scale metabolic model of Segniliparus rotundus DSM 44985: 16 reactions and 34 genes.
The model file names no subsystems; reactions are grouped by the subsystem or pathway that their identifiers have in BiGG, VMH, KEGG or MetaCyc, so a group may be only a fragment of its pathway.
Identifiers like rcr:NCTC10994_00334 are KEGG genes, often of other species, which seem to stand in for this genome's matching genes.

reaction | equation | compartment | EC | gene rule | PMID
Valine Transaminase | L-Valine + 2-Oxoglutarate <-> 3-Methyl-2-oxobutanoate + L-Glutamate | cytosol | 2.6.1.42, 2.6.1.6 | rcr:NCTC10994_00334 or srt:Srot_1051 | -
Isoleucine Transaminase | L-Isoleucine + 2-Oxoglutarate <-> 3MOP + L-Glutamate | cytosol | 2.6.1.42 | rcr:NCTC10994_00334 or srt:Srot_1051 | -
BRANCHED-CHAINAMINOTRANSFERLEU-RXN | L-Leucine + 2-Oxoglutarate <-> 4MOP + L-Glutamate | cytosol | 2.6.1.42, 2.6.1.6, 2.6.1.67 | rcr:NCTC10994_00334 or srt:Srot_1051 | -
L-3-Amino-isobutanoate:2-oxoglutarate aminotransferase | L-3-Amino-isobutyrate + 2-Oxoglutarate <-> L-Glutamate + 3-Oxo-2-methylpropanoate | cytosol | 2.6.1.22 | srt:Srot_1335 | -
(S)-Methylmalonate semialdehyde:NAD+ oxidoreductase | H2O + NAD + 3-Oxo-2-methylpropanoate <-> Methylmalonate + NADH + 2 H+ | cytosol | 1.2.1.3 | sma:SAVERM_2579 or srt:Srot_1937 or srt:Srot_1892 | -
Isovaleryl-Coa Dehydrogenase | Isovaleryl-CoA + FAD <-> Dimethylacryloyl-CoA + FADH2 | cytosol | 1.3.8.4, 1.3.99.10, 1.3.99.3 | psey:GU243_03785 or srt:Srot_2758 or our:CEQ07_10780 or srt:Srot_1748 or gom:D7316_04267 or fre:Franean1_4497 or srt:Srot_2414 or srt:Srot_1749 or rca:Rcas_1889 | -
Enoyl-Coa Hydratase, 3-Hydroxyisovaleryl-Coa Forming | H2O + Dimethylacryloyl-CoA <-> 3-Hydroxyisovaleryl-CoA | cytosol | 4.2.1.17 | dex:HWD60_13890 or srt:Srot_2410 or goc:CXX93_17400 or srt:Srot_2079 or nfr:ERS450000_05626 or srt:Srot_2824 or srt:Srot_0314 or srt:Srot_2536 | -
Beta-Methylcrotonyl-Coa Carboxylase | ATP + H2CO3 + Dimethylacryloyl-CoA -> 3-Methylglutaconyl-CoA + ADP + Phosphate + H+ | cytosol | 6.4.1.4 | pbf:CFX0092_A2467 | -
Methylglutaconyl-Coa Hydratase | HMG-CoA <-> H2O + 3-Methylglutaconyl-CoA | cytosol | 4.2.1.18 | - | -
(S)-3-Hydroxyisobutyryl-CoA hydro-lyase | Methacrylyl-CoA + H2O <-> (S)-3-Hydroxyisobutyryl-CoA | cytosol | 4.2.1.17 | dex:HWD60_13890 or srt:Srot_2410 or goc:CXX93_17400 or srt:Srot_2079 or nfr:ERS450000_05626 or srt:Srot_2824 or srt:Srot_0314 or srt:Srot_2536 | -
Unsaturated Acyl-Coa Hydratase | 2-methyl-3-hydroxy-butyryl-CoA <-> Tiglyl-CoA + H2O | cytosol | 4.2.1.17 | dex:HWD60_13890 or srt:Srot_2410 or goc:CXX93_17400 or srt:Srot_2079 or nfr:ERS450000_05626 or srt:Srot_2824 or srt:Srot_0314 or srt:Srot_2536 | -
3-Hydroxy-2-methylpropanoate:NAD+ oxidoreductase | (2R)-3-hydroxy-2-methylpropanoate + NAD <-> NADH + H+ + (2S)-2-methyl-3-oxopropanoate | cytosol | 1.1.1.31, 1.1.1.35 | srt:Srot_0672 or agg:C1N71_08175 or blut:EW640_11700 or srt:Srot_2536 | -
Methylmalonate-Semialdehyde Dehydrogenase (Acylating) | (2S)-2-methyl-3-oxopropanoate + NAD + CoA <-> NADH + CO2 + Propionyl-CoA | cytosol | 1.2.1.27 | srt:Srot_0673 | -
Propionyl-Coa Carboxylase | ATP + Propionyl-CoA + H2CO3 -> D-methylmalonyl-CoA + ADP + Phosphate + H+ | cytosol | 6.4.1.3 | cdh:CDB402_2049 or srt:Srot_2412 or srt:Srot_0519 or srt:Srot_2980 | -
Acetyl-Coa C-Acyltransferase | 2-Methylacetoacetyl-CoA + CoA <-> Acetyl-CoA + Propionyl-CoA | cytosol | 2.3.1.16, 2.3.1.9 | srt:Srot_0479 | -
(2S,3S)-3-hydroxy-2-methylbutanoyl-CoA:NAD+ oxidoreductase | NAD + 2-methyl-3-hydroxy-butyryl-CoA <-> NADH + H+ + 2-Methylacetoacetyl-CoA | cytosol | 1.1.1.178, 1.1.1.35 | sale:EPH95_16455 or srt:Srot_2536 | -

Subsystem: Valine, leucine and isoleucine degradation